Terpenoid backbone biosynthesis in Legionella pneumophila (strain Paris)
Subsystem of Path2Models BMID000000140605, a genome-scale metabolic model of Legionella pneumophila (strain Paris). It holds 10 reactions and 9 genes.
The model assigns no subsystems; reactions are grouped by the KEGG pathway of their KEGG reaction, so a group may be only a fragment of its pathway. Arrows are two-way because the pipeline did not curate directions.

- CoA + acetoacetyl-CoA(4-) <=> 2 acetyl-CoA(4-) in the intracellular. Acetyl-CoA:acetyl-CoA C-acetyltransferase (EC 2.3.1.16, 2.3.1.9), encoded by lpp1555 or lpp1788.
- H(+) + (R)-5-phosphonatomevalonate(3-) + ADP <=> ATP + (R)-mevalonate in the intracellular. ATP:(R)-mevalonate 5-phosphotransferase (EC 2.7.1.36), encoded by lpp2022.
- 2 H(+) + 2 NADH(2-) + (3S)-3-hydroxy-3-methylglutaryl-CoA(5-) <=> CoA + (R)-mevalonate + 2 NAD(+) in the intracellular. (R)-Mevalonate:NAD+ oxidoreductase (CoA-acetylating) (EC 1.1.1.88), encoded by lpp2035.
- 2 H(+) + (3S)-3-hydroxy-3-methylglutaryl-CoA(5-) + 2 NADPH <=> CoA + (R)-mevalonate + 2 NADP(+) in the intracellular. (R)-Mevalonate:NADP+ oxidoreductase (CoA acylating) (EC 1.1.1.34), encoded by lpp2035.
- Dimethylallyl diphosphate <=> Isopentenyl diphosphate in the intracellular. Isopentenyl-diphosphate delta3-delta2-isomerase (EC 5.3.3.2), encoded by lpp2034.
- H(+) + CO(2) + ADP + Isopentenyl diphosphate + phosphate <=> ATP + (R)-Mevalonate-5-diphosphate in the intracellular. ATP:(R)-5-diphosphomevalonate carboxy-lyase (adding ATP; isopentenyl-diphosphate-forming) (EC 4.1.1.33), encoded by lpp2023.
- Dimethylallyl diphosphate + Isopentenyl diphosphate <=> Geranyl diphosphate + diphosphate(3-) in the intracellular. GPPSYN-RXN (EC 2.5.1.1, 2.5.1.10, 2.5.1.29), encoded by lpp2278.
- Geranyl diphosphate + Isopentenyl diphosphate <=> diphosphate(3-) + Farnesyl diphosphate in the intracellular. Geranyl-diphosphate:isopentenyl-diphosphate geranyltrans-transferase (EC 2.5.1.1, 2.5.1.10, 2.5.1.29), encoded by lpp2278.
- Farnesyl diphosphate + 8 Isopentenyl diphosphate <=> 8 diphosphate(3-) + Undecaprenyl diphosphate in the intracellular. (2E,6E)-farnesyl-diphosphate:isopentenyl-diphosphate cistransferase (adding 8 isopentenyl units) (EC 2.5.1.31), encoded by lpp0566.
- Farnesyl diphosphate + 5 Isopentenyl diphosphate <=> 5 diphosphate(3-) + all-trans-Octaprenyl diphosphate in the intracellular. (2E,6E)-farnesyl-diphosphate:isopentenyl-diphosphate farnesyltranstransferase (adding 5 isopentenyl units) (EC 2.5.1.90), encoded by lpp2709.